One subsystem of SRR9205939.asm1 (Gibbons-Lab/2021_microbiome_course_data), a genome-scale metabolic model of an organism or community that the file does not name: 15 reactions and 19 genes.
The model file names no subsystems; reactions are grouped by the subsystem or pathway that their identifiers have in BiGG, VMH, KEGG or MetaCyc, so a group may be only a fragment of its pathway.

1. Glucose 6-phosphate dehydrogenase, EC 1.1.1.363, 1.1.1.49
   D-Glucose 6-phosphate + Nicotinamide adenine dinucleotide phosphate <-> 6-phospho-D-glucono-1,5-lactone + H+ + Nicotinamide adenine dinucleotide phosphate - reduced  (cytosol)
   Genes: k141_87_76
   Rhea 15841, 15842; KEGG R00835; MetaNetX MNXR99907

2. 6-phosphogluconolactonase, EC 3.1.1.31
   6-phospho-D-glucono-1,5-lactone + H2O -> 6-Phospho-D-gluconate + H+  (cytosol)
   Genes: k141_23_28 or k141_7_43 or k141_87_75 or k141_87_76
   Rhea 12556, 12557; KEGG R02035; MetaNetX MNXR102539

3. 6-phosphogluconate dehydratase, EC 4.2.1.12
   6-Phospho-D-gluconate -> 2-Dehydro-3-deoxy-D-gluconate 6-phosphate + H2O  (cytosol)
   Genes: k141_89_57
   Rhea 17277, 17278; KEGG R02036; MetaNetX MNXR97898

4. 2-dehydro-3-deoxy-phosphogluconate aldolase, EC 4.1.2.14, 4.1.2.55
   2-Dehydro-3-deoxy-D-gluconate 6-phosphate -> Glyceraldehyde 3-phosphate + Pyruvate  (cytosol)
   Genes: k141_87_158
   Rhea 17089, 17090; KEGG R05605; MetaNetX MNXR97897

5. Transaldolase, EC 2.2.1.2
   Glyceraldehyde 3-phosphate + Sedoheptulose 7-phosphate <-> D-Erythrose 4-phosphate + D-Fructose 6-phosphate  (cytosol)
   Genes: k141_81_128
   Rhea 17053, 17054; KEGG R01827; MetaNetX MNXR104715

6. Sedoheptulose 1,7-bisphosphate D-glyceraldehyde-3-phosphate-lyase, EC 4.1.2.13
   Sedoheptulose 1,7-bisphosphate <-> Dihydroxyacetone phosphate + D-Erythrose 4-phosphate  (cytosol)
   Genes: k141_86_48
   Rhea 30167, 30168; KEGG R01829; MetaNetX MNXR99461

7. Transketolase, EC 2.2.1.1
   D-Erythrose 4-phosphate + D-Xylulose 5-phosphate <-> D-Fructose 6-phosphate + Glyceraldehyde 3-phosphate  (cytosol)
   Genes: k141_33_13 or k141_82_2 or k141_82_3 or (k141_82_2 and k141_82_3)
   Rhea 27626, 27627; KEGG R01830; MetaNetX MNXR104869

8. Transketolase, EC 2.2.1.1
   Alpha-D-Ribose 5-phosphate + D-Xylulose 5-phosphate <-> Glyceraldehyde 3-phosphate + Sedoheptulose 7-phosphate  (cytosol)
   Genes: k141_33_13 or k141_82_2 or k141_82_3 or (k141_82_2 and k141_82_3)
   MetaNetX MNXR104868

9. Phosphofructokinase (s7p), EC 2.7.1.11
   ATP + Sedoheptulose 7-phosphate -> ADP + H+ + Sedoheptulose 1,7-bisphosphate  (cytosol)
   Genes: k141_89_69 or k141_96_133
   Rhea 31443, 31444; KEGG R01843; MetaNetX MNXR102510

10. Sedoheptulose-bisphosphatase, EC 3.1.3.11, 3.1.3.37
   H2O + Sedoheptulose 1,7-bisphosphate -> Phosphate + Sedoheptulose 7-phosphate  (cytosol)
   Genes: k141_87_108
   Rhea 17461, 17462; KEGG R01845; MetaNetX MNXR104279

11. Phosphogluconate dehydrogenase, EC 1.1.1.351, 1.1.1.44
   6-Phospho-D-gluconate + Nicotinamide adenine dinucleotide phosphate -> CO2 + Nicotinamide adenine dinucleotide phosphate - reduced + D-Ribulose 5-phosphate  (cytosol)
   Genes: k141_87_77
   Rhea 10116, 10117; KEGG R01528; MetaNetX MNXR100389

12. Ribulose 5-phosphate 3-epimerase, EC 5.1.3.1
   D-Ribulose 5-phosphate <-> D-Xylulose 5-phosphate  (cytosol)
   Genes: k141_99_33
   Rhea 13677, 13678; KEGG R01529; MetaNetX MNXR104083

13. Ribose-5-phosphate isomerase, EC 5.3.1.6
   Alpha-D-Ribose 5-phosphate <-> D-Ribulose 5-phosphate  (cytosol)
   Genes: k141_33_14 or k141_89_132
   MetaNetX MNXR104084

14. Glucose 6 phosphate isomerase, EC 5.1.3.15, 5.3.1.9
   D-Glucose 6-phosphate <-> Beta D glucose 6 phosphate  (cytosol)
   Genes: k141_89_32
   MetaNetX MNXR99909

15. Beta-D-Glucose-6-phosphate NADP+ 1-oxoreductase, EC 1.1.1.363, 1.1.1.49
   Beta D glucose 6 phosphate + Nicotinamide adenine dinucleotide phosphate -> 6-phospho-D-glucono-1,5-lactone + H+ + Nicotinamide adenine dinucleotide phosphate - reduced  (cytosol)
   Genes: k141_87_76
   KEGG R02736; MetaNetX MNXR99903

Genes: k141_87_158, k141_89_57, k141_86_48, k141_87_76, k141_89_32, k141_87_77, k141_89_69, k141_96_133, k141_23_28, k141_7_43, k141_87_75, k141_99_33, k141_33_14, k141_89_132, k141_87_108, k141_81_128, k141_33_13, k141_82_2, k141_82_3

Subsystem: Pentose phosphate pathway